A KEGG organism pathway
Organism: Synechococcus sp. CBW1107 (Prokaryotes > Bacteria > Cyanobacteriota > Synechococcus)
Genes are placed on KEGG's reference pathway by orthology. The organism may not use every step.
Only part of this genome's gene assignments is listed here.

## Reactions
  Glycine => Ammonia. Glycine + Tetrahydrofolate + NAD+ <=> 5,10-Methylenetetrahydrofolate + Ammonia + CO2 + NADH + H+ (R01221, EC 1.4.1.27). Catalysed by dihydrolipoyl dehydrogenase: lpdA (I1E95_03560); glycine cleavage system T protein (aminomethyltransferase): gcvT (I1E95_08820).
  Acetate => Acetyl-CoA. ATP + Acetate + CoA <=> AMP + Diphosphate + Acetyl-CoA (R00235, EC 6.2.1.1). Catalysed by acetyl-CoA synthetase: acs (I1E95_02435).
  N-Formylderivatives => Formate. 10-Formyltetrahydrofolate + H2O <=> Formate + Tetrahydrofolate (R00944, EC 3.5.1.10). Catalysed by formyltetrahydrofolate deformylase: purU (I1E95_07225).

This pathway is Glyoxylate and dicarboxylate metabolism - Synechococcus sp. CBW1107.
KEGG pathway sycb00630
Class: Metabolism > Carbohydrate metabolism
